Nicotinate and nicotinamide metabolism in Lacticaseibacillus paracasei
Subsystem of Lactobacillus paracasei strain LC-Ikematsu (Tjmoutinho/Lactobacillus), a genome-scale metabolic model of Lacticaseibacillus paracasei. It holds 10 reactions and 9 genes.
The model file names no subsystems; reactions are grouped by the subsystem or pathway that their identifiers have in BiGG, VMH, KEGG or MetaCyc, so a group may be only a fragment of its pathway.

1. N-Ribosylnicotinamide:orthophosphate ribosyltransferase (rxn01646_c), EC 2.4.2.1
   Phosphate + N-Ribosylnicotinamide <=> H+ + Nicotinamide + Ribose 1-phosphate  (cytosol)
   Genes: 1597__SBML_DOT5SBML_DOT__peg_._2045

2. Nicotinamide amidohydrolase (rxn00938_c), EC 3.5.1.19, 3.5.1.4
   H2O + Nicotinamide => NH3 + Niacin  (cytosol)
   Genes: 1597__SBML_DOT5SBML_DOT__peg_._708

3. Nicotinate D-ribonucleoside:orthophosphate ribosyltransferase (rxn01647_c), EC 2.4.2.1
   Phosphate + Nicotinate D-ribonucleoside <=> H+ + Niacin + Ribose 1-phosphate  (cytosol)
   Genes: 1597__SBML_DOT5SBML_DOT__peg_._2045

4. Nicotinate D-ribonucleotide:diphosphate phosphoribosyltransferase (rxn01265_c), EC 2.4.2.11
   PPi + Nicotinate ribonucleotide <=> PRPP + Niacin  (cytosol)
   Genes: 1597__SBML_DOT5SBML_DOT__peg_._2502 or 1597__SBML_DOT5SBML_DOT__peg_._707

5. Nicotinate-nucleotide:pyrophosphate phosphoribosyltransferase (carboxylating) (rxn02402_c), EC 2.4.2.19
   H+ + PRPP + Quinolinate => CO2 + PPi + Nicotinate ribonucleotide  (cytosol)
   Genes: 1597__SBML_DOT5SBML_DOT__peg_._2666

6. ATP:nicotinamide-nucleotide adenylyltransferase (rxn02155_c), EC 2.7.7.1, 2.7.7.18
   ATP + Nicotinate ribonucleotide <=> PPi + Deamido-NAD  (cytosol)
   Genes: 1597__SBML_DOT5SBML_DOT__peg_._303 or 1597__SBML_DOT5SBML_DOT__peg_._303

7. deamido-NAD+:ammonia ligase (AMP-forming) (rxn00138_c), EC 6.3.1.5, 6.3.5.1
   ATP + NH3 + Deamido-NAD => NAD + PPi + AMP + 2 H+  (cytosol)
   Genes: 1597__SBML_DOT5SBML_DOT__peg_._2500

8. ATP:N-ribosylnicotinamide 5'-phosphotransferase (rxn01671_c), EC 2.7.1.22
   ATP + N-Ribosylnicotinamide <=> ADP + H+ + Nicotinamide ribonucleotide  (cytosol)
   Genes: 1597__SBML_DOT5SBML_DOT__peg_._184

9. ATP:nicotinamide-nucleotide adenylyltransferase (rxn00105_c), EC 2.7.7.1, 2.7.7.18
   ATP + Nicotinamide ribonucleotide <=> NAD + PPi  (cytosol)
   Genes: 1597__SBML_DOT5SBML_DOT__peg_._303

10. ATP:NAD+ 2'-phosphotransferase (rxn00077_c), EC 2.7.1.23
   ATP + NAD <=> NADP + ADP + H+  (cytosol)
   Genes: 1597__SBML_DOT5SBML_DOT__peg_._1894